Pathway: Nitrogen cycle - Burkholderia mallei NCTC 10229
KEGG pathway bml01310
Organism: Burkholderia mallei NCTC 10229 (Prokaryotes > Bacteria > Betaproteobacteria > Burkholderia)
Genes are placed on KEGG's reference pathway by orthology. The organism may not use every step.
Class: Pathway map

## Dissimilatory nitrate reduction, nitrate => ammonia (module M00530, complete in this genome)
1) Nitrate => Nitrite. Nitrite + Acceptor + H2O <=> Nitrate + Reduced acceptor (R00798, EC 1.7.99.-). Catalysed by nitrate reductase / nitrite oxidoreductase, alpha subunit: narG (BMA10229_A3077); nitrate reductase / nitrite oxidoreductase, beta subunit: narH (BMA10229_A3076); assimilatory nitrate reductase catalytic subunit: BMA10229_A1488; nitrate reductase gamma subunit: narI (BMA10229_A3074). Alternatively: Nitrate + Hydroquinone <=> Nitrite + Quinone + H2O (R09497, EC 1.7.5.1). Catalysed by nitrate reductase / nitrite oxidoreductase, alpha subunit: narG; nitrate reductase / nitrite oxidoreductase, beta subunit: narH; nitrate reductase gamma subunit: narI.
2) Nitrite => Ammonia. Ammonia + 3 NAD+ + 2 H2O <=> Nitrite + 3 NADH + 3 H+ (R00787, EC 1.7.1.15, 1.7.1.4). Catalysed by nitrite reductase (NADH) large subunit: nirB-2 (BMA10229_0338); nitrite reductase (NADH) small subunit: nirD-2 (BMA10229_0339); nitrite reductase [NAD(P)H] small subunit: nirD-1 (BMA10229_A1489); nitrite reductase [NAD(P)H] large subunit: nirB-1 (BMA10229_A1490).

## Denitrification, nitrate => nitrogen (module M00529, partly present)
1) Nitrate => Nitrite. Reaction R00798 (narG, narH, BMA10229_A1488, narI), as in step 1 of module M00530.
2) Nitrite => Nitric oxide. Nitric oxide + H2O + Ferricytochrome c <=> Nitrite + Ferrocytochrome c + H+ (R00783, EC 1.7.2.1). Catalysed by nitrite reductase (NO-forming): BMA10229_0659, nirK (BMA10229_0703). Alternatively: Nitric oxide + H2O + Oxidized azurin <=> Nitrite + Reduced azurin + H+ (R00785, EC 1.7.2.1). Catalysed by nitrite reductase (NO-forming): BMA10229_0659, nirK.
3) Nitric oxide => Nitrous oxide. 2 Nitric oxide + 2 Ferrocytochrome c + 2 H+ <=> Nitrous oxide + 2 Ferricytochrome c + H2O (R00294, EC 1.7.2.5). Catalysed by nitric oxide reductase subunit B: BMA10229_A2908.
4) Nitrous oxide => Nitrogen. Reaction R02804. No gene is listed for this step.

## Modules complete in this genome
- Assimilatory nitrate reduction, nitrate => ammonia (M00531)
- Dissimilatory nitrate reduction, nitrate => ammonia (M00530)
